# Biosynthesis of nucleotide sugars - Heyndrickxia coagulans DSM 1 = ATCC 7050
KEGG pathway bcoa01250
Organism: Heyndrickxia coagulans DSM 1 = ATCC 7050 (Prokaryotes > Bacteria > Bacilli > Heyndrickxia)
Genes are placed on KEGG's reference pathway by orthology. The organism may not use every step.
Class: Pathway map

UDP-MurNAc biosynthesis, Fru-6P => UDP-MurNAc (module M00995, complete in this genome)
Step 1: D-Fructose 6-phosphate => D-Glucosamine 6-phosphate. L-Glutamine + D-Fructose 6-phosphate <=> L-Glutamate + D-Glucosamine 6-phosphate (R00768, EC 2.6.1.16). Catalysed by glutamine---fructose-6-phosphate transaminase (isomerizing): glmS (BF29_2652), glmS (BF29_2751).
Step 2: D-Glucosamine 6-phosphate => alpha-D-Glucosamine 1-phosphate. alpha-D-Glucosamine 1-phosphate <=> D-Glucosamine 6-phosphate (R02060, EC 5.4.2.10). Catalysed by phosphoglucosamine mutase: glmM (BF29_2650).
Step 3: alpha-D-Glucosamine 1-phosphate => N-Acetyl-alpha-D-glucosamine 1-phosphate. Acetyl-CoA + alpha-D-Glucosamine 1-phosphate <=> CoA + N-Acetyl-alpha-D-glucosamine 1-phosphate (R05332, EC 2.3.1.157). Catalysed by bifunctional UDP-N-acetylglucosamine pyrophosphorylase / glucosamine-1-phosphate N-acetyltransferase: glmU (BF29_2312).
Step 4: N-Acetyl-alpha-D-glucosamine 1-phosphate => UDP-N-acetyl-alpha-D-glucosamine. UTP + N-Acetyl-alpha-D-glucosamine 1-phosphate <=> Diphosphate + UDP-N-acetyl-alpha-D-glucosamine (R00416, EC 2.7.7.23). Catalysed by bifunctional UDP-N-acetylglucosamine pyrophosphorylase / glucosamine-1-phosphate N-acetyltransferase: glmU.
Step 5: UDP-N-acetyl-alpha-D-glucosamine => UDP-N-acetyl-3-(1-carboxyvinyl)-D-glucosamine. Phosphoenolpyruvate + UDP-N-acetyl-alpha-D-glucosamine <=> UDP-N-acetyl-3-(1-carboxyvinyl)-D-glucosamine + Orthophosphate (R00660, EC 2.5.1.7). Catalysed by UDP-N-acetylglucosamine 1-carboxyvinyltransferase: murA (BF29_2035), murA (BF29_2076).
Step 6: UDP-N-acetyl-3-(1-carboxyvinyl)-D-glucosamine => UDP-N-acetylmuramate. UDP-N-acetylmuramate + NAD+ <=> UDP-N-acetyl-3-(1-carboxyvinyl)-D-glucosamine + NADH + H+ (R03191, EC 1.3.1.98). Catalysed by UDP-N-acetylmuramate dehydrogenase: murB (BF29_495). Alternatively: UDP-N-acetylmuramate + NADP+ <=> UDP-N-acetyl-3-(1-carboxyvinyl)-D-glucosamine + NADPH + H+ (R03192, EC 1.3.1.98). Catalysed by UDP-N-acetylmuramate dehydrogenase: murB.

UDP-Glc biosynthesis, Glc => UDP-Glc (module M00549, complete in this genome)
Step 1: alpha-D-Glucose => alpha-D-Glucose 6-phosphate. ATP + alpha-D-Glucose <=> ADP + alpha-D-Glucose 6-phosphate (R01786, EC 2.7.1.2). Catalysed by glucokinase: glcK (BF29_753).
Step 2: alpha-D-Glucose 6-phosphate => D-Glucose 1-phosphate. D-Glucose 1-phosphate <=> alpha-D-Glucose 6-phosphate (R00959, EC 5.4.2.2). Catalysed by phosphoglucomutase: BF29_3021.
Step 3: D-Glucose 1-phosphate => UDP-glucose. UTP + D-Glucose 1-phosphate <=> Diphosphate + UDP-glucose (R00289, EC 2.7.7.9). Catalysed by UTP--glucose-1-phosphate uridylyltransferase: galU (BF29_2849), galU (BF29_3067).

UDP-Gal biosynthesis, Gal => UDP-Gal (module M00554, complete in this genome)
Step 1: alpha-D-Galactose => alpha-D-Galactose 1-phosphate. ATP + alpha-D-Galactose <=> ADP + alpha-D-Galactose 1-phosphate (R01092, EC 2.7.1.6). Catalysed by galactokinase: galK (BF29_3137).
Step 2: alpha-D-Galactose 1-phosphate => UDP-alpha-D-galactose. UDP-glucose + alpha-D-Galactose 1-phosphate <=> D-Glucose 1-phosphate + UDP-alpha-D-galactose (R00955, EC 2.7.7.12). Catalysed by UDPglucose--hexose-1-phosphate uridylyltransferase: galT (BF29_3139).

CMP-KDO biosynthesis, ribulose-5P => CMP-KDO (module M00063, partly present)
Step 1: D-Ribulose 5-phosphate => D-Arabinose 5-phosphate. D-Arabinose 5-phosphate <=> D-Ribulose 5-phosphate (R01530, EC 5.3.1.13). Catalysed by arabinose-5-phosphate isomerase: BF29_3009.
Step 2: D-Arabinose 5-phosphate => 3-Deoxy-D-manno-octulosonate 8-phosphate. 3-Deoxy-D-manno-octulosonate 8-phosphate + Orthophosphate <=> Phosphoenolpyruvate + D-Arabinose 5-phosphate + H2O (R03254, EC 2.5.1.55). Catalysed by 2-dehydro-3-deoxyphosphooctonate aldolase (KDO 8-P synthase): kdsA (BF29_3008).
Step 3: 3-Deoxy-D-manno-octulosonate 8-phosphate => 3-Deoxy-D-manno-octulosonate. Reaction R03350. No gene is listed for this step.
Step 4: 3-Deoxy-D-manno-octulosonate => CMP-3-deoxy-D-manno-octulosonate. Reaction R03351. No gene is listed for this step.

Further reactions
- D-Fructose 6-phosphate <=> D-Mannose 6-phosphate. D-Mannose 6-phosphate <=> D-Fructose 6-phosphate (R00772, EC 5.3.1.8). Catalysed by mannose-6-phosphate isomerase: manA (BF29_3149).
- UDP-glucose <=> UDP-alpha-D-galactose (R00291, EC 5.1.3.2). Catalysed by UDP-glucose 4-epimerase: galE (BF29_3138).
- D-Glucose 1-phosphate => ADP-glucose. ATP + D-Glucose 1-phosphate <=> Diphosphate + ADP-glucose (R00948, EC 2.7.7.27). Catalysed by glucose-1-phosphate adenylyltransferase: glgD (BF29_481), glgC (BF29_482).
- alpha-D-Glucose 6-phosphate <=> D-Fructose 6-phosphate (R13199, EC 5.3.1.9). Catalysed by glucose-6-phosphate isomerase: pgi (BF29_1240).
- D-Fructose => D-Fructose 6-phosphate. ATP + D-Fructose <=> ADP + D-Fructose 6-phosphate (R00760, EC 2.7.1.4). Catalysed by fructokinase: BF29_3401.

Modules complete in this genome
- UDP-Glc biosynthesis, Glc => UDP-Glc (M00549)
- UDP-Gal biosynthesis, Gal => UDP-Gal (M00554)
- UDP-GlcNAc biosynthesis, prokaryotes, Fru-6P => UDP-GlcNAc (M00909)
- UDP-MurNAc biosynthesis, Fru-6P => UDP-MurNAc (M00995)
